One subsystem of Lactobacillus reuteri strain 117n (Tjmoutinho/Lactobacillus), a genome-scale metabolic model of Limosilactobacillus reuteri: 12 reactions and 14 genes.
The model file names no subsystems; reactions are grouped by the subsystem or pathway that their identifiers have in BiGG, VMH, KEGG or MetaCyc, so a group may be only a fragment of its pathway.

1. CDP-3,6-dideoxy-D-glucose 2-epimerase, EC 5.1.3.10
   CDPparatose <=> CDPtyvelose  (cytosol)
   Genes: 1598_._328_._peg_._187 or 1598_._328_._peg_._341

2. N-Acetyl-D-glucosamine 1-phosphate 1,6-phosphomutase, EC 5.4.2.3
   N-Acetyl-D-glucosamine 6-phosphate <=> N-Acetyl-D-glucosamine1-phosphate  (cytosol)
   Genes: 1598_._328_._peg_._2028 or 1598_._328_._peg_._87 or 1598_._328_._peg_._925

3. UTP:N-acetyl-alpha-D-glucosamine-1-phosphate uridylyltransferase, EC 2.7.7.23
   UTP + N-Acetyl-D-glucosamine1-phosphate <=> PPi + UDP-N-acetylglucosamine  (cytosol)
   Genes: 1598_._328_._peg_._1994 and 1598_._328_._peg_._1994

4. UDP-N-acetyl-D-glucosamine 2-epimerase, EC 3.2.1.183, 5.1.3.14
   H2O + UDP-N-acetylglucosamine => UDP + N-Acetyl-D-mannosamine  (cytosol)
   Genes: 1598_._328_._peg_._187 or 1598_._328_._peg_._341

5. UDP-N-acetyl-D-glucosamine 4-epimerase, EC 5.1.3.2, 5.1.3.7
   UDP-N-acetylglucosamine <=> UDP-N-acetyl-D-galactosamine  (cytosol)
   Genes: 1598_._328_._peg_._776

6. UDP-N-acetyl-D-glucosamine 2-epimerase, EC 5.1.3.14
   UDP-N-acetylglucosamine <=> UDP-N-acetyl-D-mannosamine  (cytosol)
   Genes: 1598_._328_._peg_._187 or 1598_._328_._peg_._341

7. Phosphoenolpyruvate:UDP-N-acetyl-D-glucosamine 1-carboxyvinyl-transferase, EC 2.5.1.7
   UDP-N-acetylglucosamine + Phosphoenolpyruvate <=> Phosphate + UDP-N-acetylglucosamine enolpyruvate  (cytosol)
   Genes: 1598_._328_._peg_._1460 or 1598_._328_._peg_._1985

8. UDP-N-acetylmuramate:NADP+ oxidoreductase, EC 1.1.1.158, 1.3.1.98
   NADP + UDP-MurNAc <=> NADPH + H+ + UDP-N-acetylglucosamine enolpyruvate  (cytosol)
   Genes: 1598_._328_._peg_._2159

9. Acetyl-CoA:D-glucosamine-1-phosphate N-acetyltransferase, EC 2.3.1.157
   Acetyl-CoA + D-Glucosamine1-phosphate => CoA + H+ + N-Acetyl-D-glucosamine1-phosphate  (cytosol)
   Genes: 1598_._328_._peg_._1994 and 1598_._328_._peg_._1994

10. ATP:D-galacturonate 1-phosphotransferase, EC 2.7.1.44
   ATP + D-Galacturonate <=> ADP + H+ + D-Galacturonate 1-phosphate  (cytosol)
   Genes: 1598_._328_._peg_._1227

11. D-Glucosamine 1-phosphate 1,6-phosphomutase, EC 5.4.2.10
   D-Glucosamine1-phosphate <=> D-Glucosamine phosphate  (cytosol)
   Genes: 1598_._328_._peg_._1526 or 1598_._328_._peg_._2189

12. D-glucosamine-6-phosphate aminohydrolase (ketol isomerizing), EC 3.5.99.6
   H2O + D-Glucosamine phosphate => NH3 + D-fructose-6-phosphate  (cytosol)
   Genes: 1598_._328_._peg_._1351

Subsystem: Amino sugar and nucleotide sugar metabolism